# Biosynthesis of cofactors - Besnoitia besnoiti
KEGG pathway bbes01240
Organism: Besnoitia besnoiti (Eukaryotes > Protists > Alveolates > Apicomplexans)
Projected from a reference pathway through KEGG orthologs, so not all of it need apply to this organism.
Only part of this genome's gene assignments is listed here.
Class: Pathway map

Reactions
* 3-Ketoglutaryl-[acp] methyl ester => 3-Hydroxyglutaryl-[acp] methyl ester. 3-Ketoglutaryl-[acp] methyl ester + NADPH + H+ <=> 3-Hydroxyglutaryl-[acp] methyl ester + NADP+ (R10116, EC 1.1.1.100). Catalysed by 3-oxoacyl-[acyl-carrier protein] reductase: BESB_007210.
* 3-Ketopimeloyl-[acp] methyl ester => 3-Hydroxypimeloyl-[acp] methyl ester. 3-Ketopimeloyl-[acp] methyl ester + NADPH + H+ <=> 3-Hydroxypimeloyl-[acp] methyl ester + NADP+ (R10120, EC 1.1.1.100). Catalysed by 3-oxoacyl-[acyl-carrier protein] reductase: BESB_007210.
* 3-Methoxy-4-hydroxy-5-polyprenylbenzoate => 2-Polyprenyl-6-methoxyphenol. 3-Methoxy-4-hydroxy-5-polyprenylbenzoate <=> 2-Polyprenyl-6-methoxyphenol + CO2 (R08772, EC 4.1.1.130). Catalysed by 4-hydroxy-3-methoxy-5-polyprenylbenzoate decarboxylase: BESB_029930.
* D-Mannose 1-phosphate => GDP-mannose. GTP + D-Mannose 1-phosphate <=> Diphosphate + GDP-mannose (R00885, EC 2.7.7.13). Catalysed by mannose-1-phosphate guanylyltransferase: BESB_083990.
* Orotate + 5-Phospho-alpha-D-ribose 1-diphosphate => Orotidine 5'-phosphate. Orotidine 5'-phosphate + Diphosphate <=> Orotate + 5-Phospho-alpha-D-ribose 1-diphosphate (R01870, EC 2.4.2.10). Catalysed by orotate phosphoribosyltransferase: BESB_003030; uridine monophosphate synthetase: BESB_003050.
* Orotidine 5'-phosphate => UMP. Orotidine 5'-phosphate <=> UMP + CO2 (R00965, EC 4.1.1.23). Catalysed by uridine monophosphate synthetase: BESB_003050.
* L-Valine <=> 3-Methyl-2-oxobutanoic acid. L-Valine + 2-Oxoglutarate <=> 3-Methyl-2-oxobutanoic acid + L-Glutamate (R01214, EC 2.6.1.42). Catalysed by branched-chain amino acid aminotransferase: BESB_063580.
* AMP => ADP. ATP + AMP <=> 2 ADP (R00127, EC 2.7.4.3). Catalysed by adenylate kinase: BESB_061800, BESB_084530.

Modules complete in this genome
* Adenine ribonucleotide biosynthesis, IMP => ADP,ATP (M00049)
